A KEGG organism pathway
Organism: Brevundimonas sp. M20 (Prokaryotes > Bacteria > Alphaproteobacteria > Brevundimonas)
Genes are placed on KEGG's reference pathway by orthology. The organism may not use every step.
Only part of this genome's gene assignments is listed here.

Genes:
* rpoB (FKQ52_05460): DNA-directed RNA polymerase subunit beta [K03043; EC 2.7.7.6]
* rpoC (FKQ52_05465): DNA-directed RNA polymerase subunit beta' [K03046; EC 2.7.7.6]

The pathway described above: RNA polymerase - Brevundimonas sp. M20
KEGG pathway breu03020
Class: Genetic Information Processing > Transcription
